Lactobacillus taiwanensis strain 107u (Tjmoutinho/Lactobacillus): Tyrosine metabolism
Organism: Lactobacillus taiwanensis
4 reactions and 5 genes.
The model file names no subsystems; reactions are grouped by the subsystem or pathway that their identifiers have in BiGG, VMH, KEGG or MetaCyc, so a group may be only a fragment of its pathway.

1. L-tyrosine carboxy-lyase (tyramine-forming), EC 4.1.1.25, 4.1.1.28
   H+ + L-Tyrosine → CO2 + Tyramine  (cytosol)
   Genes: 508451_._21_._peg_._1380

2. 3,4-Dihydroxy-L-phenylalanine carboxy-lyase, EC 4.1.1.25, 4.1.1.28
   H+ + L-Dopa ⇌ CO2 + Dopamine  (cytosol)
   Genes: 508451_._21_._peg_._1380

3. 4-Hydroxyphenylpyruvate:oxygen oxidoreductase (decarboxylating), EC 1.2.3.13
   O2 + 2 p-hydroxyphenylpyruvate ⇌ 2 CO2 + 2 4-Hydroxyphenylacetate  (cytosol)
   Genes: 508451_._21_._peg_._403

4. 3,4-Dihydroxyphenylethyleneglycol:NAD+ oxidoreductase, EC 1.1.1.1
   NAD + 3,4-Dihydroxyphenylethyleneglycol ⇌ NADH + H+ + 3,4-Dihydroxymandelaldehyde  (cytosol)
   Genes: 508451_._21_._peg_._1587 or 508451_._21_._peg_._1617 or 508451_._21_._peg_._571

Genes: 508451_._21_._peg_._1380, 508451_._21_._peg_._403, 508451_._21_._peg_._1587, 508451_._21_._peg_._1617, 508451_._21_._peg_._571